A KEGG organism pathway
Organism: Pedobacter terrestris AW1-32
The steps and any description are KEGG's general ones. This genome's genes are matched to them by orthology.
Only part of this genome's gene assignments is listed here.

Reactions:
* Sulfate => Adenylyl sulfate. ATP + Sulfate <=> Diphosphate + Adenylyl sulfate (R00529, EC 2.7.7.4). Catalysed by sulfate adenylyltransferase subunit 2: cysD (ACJVDH_11595).

Name of this pathway: Sulfur cycle - Pedobacter terrestris AW1-32
KEGG pathway peda01320
Class: Pathway map
